# Cardiolipin Biosynthesis CL(i-13:0/i-24:0/i-19:0/18:2(9Z,11Z)) (SMP0060735, PW061685)

Organism: Homo sapiens
Category: Disease

## Summary
Cardiolipin (CL) is an important component of the inner mitochondrial membrane where it constitutes about 20% of the total lipid composition. It is essential for the optimal function of numerous enzymes that are involved in mitochondrial energy metabolism. (Wikipedia) Cardiolipin biosynthesis occurs mainly in the mitochondria, but there also exists an alternative synthesis route for CDP-diacylglycerol that takes place in the endoplasmic reticulum. This second route may supplement this pathway. All membrane-localized enzymes are coloured dark green in the image. First, dihydroxyacetone phosphate (or glycerone phosphate) from glycolysis is used by the cytosolic enzyme glycerol-3-phosphate dehydrogenase [NAD(+)] to synthesize sn-glycerol 3-phosphate. Second, the mitochondrial outer membrane enzyme glycerol-3-phosphate acyltransferase esterifies an acyl-group to the sn-1 position of sn-glycerol 3-phosphate to form 1-acyl-sn-glycerol 3-phosphate (lysophosphatidic acid or LPA). Third, the enzyme 1-acyl-sn-glycerol-3-phosphate acyltransferase converts LPA into phosphatidic acid (PA or 1,2-diacyl-sn-glycerol 3-phosphate) by esterifying an acyl-group to the sn-2 position of the glycerol backbone. PA is then transferred to the inner mitochondrial membrane to continue cardiolipin synthesis. Fourth, magnesium-dependent phosphatidate cytidylyltransferase catalyzes the conversion of PA into CDP-diacylglycerol. Fifth, CDP-diacylglycerol--glycerol-3-phosphate 3-phosphatidyltransferase synthesizes phosphatidylglycerophosphate (PGP). Sixth, phosphatidylglycerophosphatase and protein-tyrosine phosphatase dephosphorylates PGP to form phosphatidylglycerol (PG). Last, cardiolipin synthase catalyzes the synthesis of cardiolipin by transferring a phosphatidyl group from a second CDP-diacylglycerol to PG. It requires a divalent metal cation cofactor. Newly synthesized cardiolipins undergo remodeling, a process carried out by the enzyme tafazzin. A mutated tafazzin gene disrupts this post-synthetic remodeling and causes Barth syndrome (BTHS), an X-linked human disease (PMID: 16973164). BTHS patients seem to lack acyl specificity and consequently, many potential cardiolipin species can exist (PMID: 16226238).

## Reactions and transport
1. NADH + Dihydroxyacetone phosphate + Hydrogen Ion => NAD + Glycerol 3-phosphate; catalysed by Glycerol-3-phosphate dehydrogenase [NAD(+)], cytoplasmic (GPD1)
2. Isotridecanoyl-CoA + Glycerol 3-phosphate => Coenzyme A + LPA(i-13:0/0:0); catalysed by Glycerol-3-phosphate acyltransferase 1, mitochondrial (GPAM)
3. Isotetracosanoyl-CoA + LPA(i-13:0/0:0) => Coenzyme A + PA(i-13:0/i-24:0); catalysed by 1-acyl-sn-glycerol-3-phosphate acyltransferase epsilon (AGPAT5)
4. Cytidine triphosphate + PA(i-13:0/i-24:0) => CDP-DG(i-13:0/i-24:0) + Pyrophosphate; catalysed by Phosphatidate cytidylyltransferase 2 (CDS2); EC 2.7.7.41
5. CDP-DG(i-13:0/i-24:0) + Glycerol 3-phosphate => Cytidine monophosphate + PGP(i-13:0/i-24:0); catalysed by CDP-diacylglycerol--glycerol-3-phosphate 3-phosphatidyltransferase, mitochondrial (PGS1); EC 2.7.8.5
6. Water + PGP(i-13:0/i-24:0) => PG(i-13:0/i-24:0) + Phosphate; catalysed by Phosphatidylglycerophosphatase and protein-tyrosine phosphatase 1 (PTPMT1)
7. CDP-DG(i-19:0/18:2(9Z,11Z)) + PG(i-13:0/i-24:0) => Cytidine monophosphate + CL(i-13:0/i-24:0/i-19:0/18:2(9Z,11Z)); catalysed by Cardiolipin synthase (CRLS1)

## Linked pathways
Glycolysis via Dihydroxyacetone phosphate

## Proteins
Phosphatidate cytidylyltransferase 2 (CDS2, O95674); Cardiolipin synthase (CRLS1, Q9UJA2); CDP-diacylglycerol--glycerol-3-phosphate 3-phosphatidyltransferase, mitochondrial (PGS1, Q32NB8); Glycerol-3-phosphate acyltransferase 1, mitochondrial (GPAM, Q9HCL2); Glycerol-3-phosphate dehydrogenase [NAD(+)], cytoplasmic (GPD1, P21695); Phosphatidylglycerophosphatase and protein-tyrosine phosphatase 1 (PTPMT1, Q8WUK0); 1-acyl-sn-glycerol-3-phosphate acyltransferase epsilon (AGPAT5, Q9NUQ2)

## Metabolites
CDP-DG(i-13:0/i-24:0); CDP-DG(i-19:0/18:2(9Z,11Z)); CL(i-13:0/i-24:0/i-19:0/18:2(9Z,11Z)); Coenzyme A; Cytidine monophosphate; Cytidine triphosphate; Dihydroxyacetone phosphate; Glycerol 3-phosphate; Hydrogen Ion; Isotetracosanoyl-CoA; Isotridecanoyl-CoA; LPA(i-13:0/0:0); NAD; NADH; PA(i-13:0/i-24:0); PG(i-13:0/i-24:0); PGP(i-13:0/i-24:0); Phosphate; Pyrophosphate; Water

## References
PMID 16678169, PMID 21173190, PMID 22409430, PMID 18238778, PMID 16460752, PMID 24549054, PMID 7772607, PMID 14702039, PMID 17974005